AGORA2 Staphylococcus aureus subsp aureus NBRC 100910: Urea cycle
Organism: Staphylococcus aureus subsp aureus NBRC 100910
6 reactions and 7 genes.

reaction | equation | compartment | EC | gene rule | PMID
N-acetylglutamate synthase | Acetyl-CoA + L-glutamate => N-acetyl-L-glutamate(2-) + CoA + H+ | cytosol | 2.3.1.1 | SAUA01S_RS07400 | -
Acetylornithine deacetylase, reversible | N(2)-acetyl-L-ornithine + H2O <=> Acetate + Ornithine | cytosol | 3.5.1.14, 3.5.1.16 | SAUA01S_RS12095 | -
ornithine carbamoyltransferase | Carbamoyl phosphate + Ornithine <=> L-citrulline + H+ + phosphate | cytosol | 2.1.3.3 | SAUA01S_RS02815 or SAUA01S_RS08505 | -
N-acetyl-g-glutamyl-phosphate reductase | 2-acetamido-5-oxopentanoate + NADP+ + phosphate <=> N-acetyl-L-gamma-glutamyl phosphate(3-) + H+ + NADPH | cytosol | 1.2.1.38 | SAUA01S_RS07395 or SAUA01S_RS07340 | -
Arginase | L-arginine + H2O => Ornithine + Urea | cytosol | 3.5.3.1 | SAUA01S_RS12180 | -
Spermidine Synthase | S-Adenosylmethioninamine + Putrescine => 5-Methylthioadenosine + H+ + Spermidine | cytosol | 2.5.1.16 | - | -

Genes: SAUA01S_RS07400, SAUA01S_RS12095, SAUA01S_RS07395, SAUA01S_RS07340, SAUA01S_RS12180, SAUA01S_RS02815, SAUA01S_RS08505